A KEGG organism pathway
Organism: Mucilaginibacter tundrae (Prokaryotes > Bacteria > Bacteroidota > Mucilaginibacter)
Genes are placed on KEGG's reference pathway by orthology. The organism may not use every step.
Only part of this genome's gene assignments is listed here.

[Reactions]
- 2-Oxoglutarate => Succinyl-CoA. 2-Oxoglutarate + CoA + NAD+ <=> Succinyl-CoA + CO2 + NADH + H+ (R08549, EC 1.2.1.105). Catalysed by dihydrolipoyl dehydrogenase: lpdA (HDF19_09275), lpdA (HDF19_18990).
- 2-Oxoadipate => Glutaryl-CoA. 2-Oxoadipate + CoA + NAD+ <=> Glutaryl-CoA + CO2 + NADH + H+ (R01933, EC 1.2.1.-). Catalysed by dihydrolipoyl dehydrogenase: lpdA.
- Pyruvate => Acetyl-CoA. Pyruvate + CoA + NAD+ <=> Acetyl-CoA + CO2 + NADH + H+ (R00209, EC 1.2.1.104). Catalysed by dihydrolipoyl dehydrogenase: lpdA.
- 3-Methyl-2-oxobutanoic acid => 2-Methylpropanoyl-CoA. 3-Methyl-2-oxobutanoic acid + CoA + NAD+ <=> 2-Methylpropanoyl-CoA + CO2 + NADH + H+ (R01210, EC 1.2.1.25). Catalysed by dihydrolipoyl dehydrogenase: lpdA.
- (S)-3-Methyl-2-oxopentanoic acid => (S)-2-Methylbutanoyl-CoA. (S)-3-Methyl-2-oxopentanoic acid + CoA + NAD+ <=> (S)-2-Methylbutanoyl-CoA + CO2 + NADH + H+ (R03171, EC 1.2.1.25). Catalysed by dihydrolipoyl dehydrogenase: lpdA.
- 4-Methyl-2-oxopentanoate => 3-Methylbutanoyl-CoA. 4-Methyl-2-oxopentanoate + CoA + NAD+ <=> 3-Methylbutanoyl-CoA + CO2 + NADH + H+ (R01651, EC 1.2.1.25). Catalysed by dihydrolipoyl dehydrogenase: lpdA.

The pathway described above: 2-Oxocarboxylic acid metabolism - Mucilaginibacter tundrae
KEGG pathway mtud01210
Class: Pathway map
